Riboflavin metabolism in Helicobacter cinaedi
Subsystem of 213.62 (emmamglass/Bacterial_Pathogens_GENRE_Database), a genome-scale metabolic model of Helicobacter cinaedi. It holds 9 reactions and 7 genes.
The model file names no subsystems; reactions are grouped by the subsystem or pathway that their identifiers have in BiGG, VMH, KEGG or MetaCyc, so a group may be only a fragment of its pathway.
Identifiers like hcp:HCN_0833 are KEGG genes, often of other species, which seem to stand in for this genome's matching genes.

- 3 H2O + GTP => 2,5-Diamino-6-(5'-phosphoribosylamino)-4-pyrimidineone + PPi + Formate + 3 H+ in the cytosol. GTP 7,8-8,9-dihydrolase (diphosphate-forming) (EC 3.5.4.25), encoded by hcp:HCN_0833 or hcb:HCBAA847_0657.
- H2O + H+ + 2,5-Diamino-6-(5'-phosphoribosylamino)-4-pyrimidineone => 5-Amino-6--5-phosphoribosylaminouracil + NH3 in the cytosol. 2,5-Diamino-6-hydroxy-4-(5-phosphoribosylamino)-pyrimidine 2-aminohydrolase (EC 3.5.4.26), encoded by hcp:HCN_0357.
- 5-Amino-6--5-phosphoribitylaminouracil + NADP <=> NADPH + H+ + 5-Amino-6--5-phosphoribosylaminouracil in the cytosol. 5-Amino-6-(5-Phosphoribitylamino)Uracil:Nadp+ 1'-Oxidoreductase (EC 1.1.1.193), encoded by hcp:HCN_0357.
- D-Ribulose5-phosphate => Formate + H+ + 3-4-dihydroxy-2-butanone4-phosphate in the cytosol. 3,4-Dihydroxy-2-butanone 4-phosphate synthase (EC 4.1.99.12), encoded by hcb:HCBAA847_0657.
- 4--1-D-Ribitylamino-5-aminouracil + 3-4-dihydroxy-2-butanone4-phosphate => 6-7-Dimethyl-8--1-D-ribityllumazine + 2 H2O + Phosphate + H+ in the cytosol. 5-amino-6-(D-ribitylamino)uracil butanedionetransferase (EC 2.5.1.78), encoded by hcp:HCN_0837.
- H+ + 2 6-7-Dimethyl-8--1-D-ribityllumazine => Riboflavin + 4--1-D-Ribitylamino-5-aminouracil in the cytosol. 6,7-Dimethyl-8-(1-D-ribityl)lumazine:6,7-dimethyl-8-(1-D-ribityl) (EC 2.5.1.9), encoded by hcp:HCN_1954.
- Riboflavin + ATP <=> FMN + ADP in the cytosol. ATP:riboflavin 5'-phosphotransferase (EC 2.7.1.26), encoded by sbr:SY1_23010 or hcp:HCN_1609.
- ATP + FMN => PPi + FAD in the cytosol. ATP:FMN adenylyltransferase (EC 2.7.7.2), encoded by sbr:SY1_23010 or hcp:HCN_1609.
- H2O + 5-Amino-6--5-phosphoribitylaminouracil => Phosphate + 4--1-D-Ribitylamino-5-aminouracil in the cytosol. pyrimidine phosphatase (EC 3.1.3.-, 3.1.3.104), no gene assigned.